AGORA2 Escherichia coli 99 0741: Aminobenzoate degradation
Organism: Escherichia coli 99 0741
6 reactions and 8 genes.

reaction | equation | compartment | EC | gene rule | PMID
4HBZCL: 4 hydroxybenzoate carboxy lyase phenol forming | 4-hydroxybenzoate + H+ ⇌ CO2 + Phenol | cytosol | - | EC970259_RS19505 | -
4NTPPH2: 4-Nitrophenyl phosphate phosphohydrolase | 4-nitrophenyl phosphate(2-) + H2O → H+ + phosphate + 4-Hydroxynitrobenzene, p-Nitrophenol | cytosol | 3.1.3.1, 3.1.3.2, 3.1.3.41 | (EC970259_RS06730 or WP_001297128.1 or EC970259_RS02810) or WP_000114234.1 | -
AAT: ATP:anthranilate N-adenylyltransferase | anthranilate + ATP ⇌ N-Adenylylanthranilate + Diphosphate | cytosol | - | EC970259_RS01820 | -
ABZOOR: 4-aminobenzoate,NADPH:oxygen oxidoreductase (1-hydroxylating, decarboxylating) | 4-Aminobenzoate + 2 H+ + NADPH + O2 → 4-Aminophenol + CO2 + H2O + NADP+ | cytosol | - | EC970259_RS20380 | -
ABZOR: 4-aminobenzoate,NADH:oxygen oxidoreductase (1-hydroxylating, decarboxylating) | 4-Aminobenzoate + 2 H+ + NADH + O2 → 4-Aminophenol + CO2 + H2O + NAD+ | cytosol | - | EC970259_RS20380 | -
BZAMAH: Acylamide aminohydrolase | Benzamide + H2O → benzoate + Ammonium | cytosol | 3.5.1.4 | EC970259_RS02200 | -